Ether lipid metabolism in Neisseria meningitidis serogroup C (strain 053442)
Subsystem of Path2Models BMID000000141969, a genome-scale metabolic model of Neisseria meningitidis serogroup C (strain 053442). It holds 4 reactions and 1 gene.
The model assigns no subsystems; reactions are grouped by the KEGG pathway of their KEGG reaction, so a group may be only a fragment of its pathway. Arrows are two-way because the pipeline did not curate directions.

1. Plasmanylcholine 2-acylhydrolase, EC 3.1.1.4
   1-alkyl-sn-glycero-3-phosphocholine + fatty acid anion <=> 2-acyl-1-alkyl-sn-glycero-3-phosphocholine + H2O  (intracellular)
   Genes: NMCC_1678

2. Acyl-CoA:1-alkyl-sn-glycero-3-phosphocholine O-acyltransferase, EC 2.3.1.23, 2.3.1.63
   1-alkyl-sn-glycero-3-phosphocholine + acyl-CoA <=> CoA + 2-acyl-1-alkyl-sn-glycero-3-phosphocholine  (intracellular)
   Genes: NMCC_1678

3. Plasmenylethanolamine 2-acylhydrolase, EC 3.1.1.4
   1-(alk-1-enyl)-sn-glycero-3-phosphoethanolamine + fatty acid anion <=> 1-(alk-1-enyl)-2-acyl-sn-glycero-3-phosphoethanolamine + H2O  (intracellular)
   Genes: NMCC_1678

4. Acyl-CoA:1-alkenylglycerophosphoethanolamine O-acyltransferase, EC 2.3.1.121
   CoA + 1-(alk-1-enyl)-2-acyl-sn-glycero-3-phosphoethanolamine <=> acyl-CoA + 1-(alk-1-enyl)-sn-glycero-3-phosphoethanolamine  (intracellular)
   Genes: NMCC_1678